Propanoate metabolism in Streptococcus agalactiae FSL S3 003
Subsystem of AGORA2 Streptococcus agalactiae FSL S3 003, a genome-scale metabolic model of Streptococcus agalactiae FSL S3 003, version 2.01. It holds 9 reactions and 17 genes.

1. 2-Hydroxybutyrate:NAD+ Oxidoreductase, EC 1.1.1.27
   2-Hydroxybutyrate + Nicotinamide adenine dinucleotide <=> 2-Oxobutanoate + proton + Nicotinamide adenine dinucleotide - reduced  (cytosol)
   Genes: SAG0048_RS118795 or SAG0048_RS113270 or WP_000197060.1 or QOR44_RS04470

2. 2-Oxobutanoate formate lyase, EC 2.3.1.54
   2-Oxobutanoate + Coenzyme A => Formate + Propanoyl-CoA  (cytosol)
   Genes: SAG0048_RS112090 or SAG0048_RS119190

3. Phosphate acetyltransferase, EC 2.3.1.8
   hydrogenphosphate + Propanoyl-CoA => Coenzyme A + Propanoyl phosphate  (cytosol)
   Genes: SAG0048_RS121210 or WP_032457461.1

4. Propionate kinase, EC 2.7.2.1
   ADP + Propanoyl phosphate <=> ATP + Propionate  (cytosol)
   Genes: WP_000047534.1 or SAG0048_RS120785

5. S 2 Methyl 3 oxopropanoyl CoA pyruvate carboxyltransferase
   (S)-methylmalonyl-CoA(5-) + Pyruvate <=> Oxaloacetate + Propanoyl-CoA  (cytosol)
   Genes: WP_001016473.1 or SAG0048_RS120230

6. Malonyl CoA pyruvate carboxytransferase
   Malonyl-CoA + Pyruvate <=> Acetyl-CoA + Oxaloacetate  (cytosol)
   Genes: SAG0048_RS120230 or WP_001016473.1

7. Acetoacetyl Coenzyme A:Acetate Coa-Transferase, EC 6.2.1.16
   Acetoacetate + ATP + Coenzyme A => Acetoacetyl-CoA + AMP + Diphosphate  (cytosol)
   Genes: unknown gene and (SAG0048_RS116295 or WP_000894047.1)

8. ATP:branched-chain-fatty-acid 1-phosphotransferase
   ATP + proton + Isobutyrate, 2-Methylpropanoate <=> 2-Methylpropanoyl phosphate + ADP  (cytosol)
   Genes: QOR44_RS01920

9. 3-Oxopropanoate:NADP+ oxidoreductase (decarboxylating, CoA-acetylating)
   Coenzyme A + 3-oxopropanoate + Nicotinamide adenine dinucleotide phosphate <=> proton + Malonyl-CoA + Nicotinamide adenine dinucleotide phosphate - reduced  (cytosol)
   Genes: WP_000542446.1 or SAG0048_RS120265